Fatty acid synthesis in Lactobacillus acidophilus ATCC 4796
Subsystem of AGORA2 Lactobacillus acidophilus ATCC 4796, a genome-scale metabolic model of Lactobacillus acidophilus ATCC 4796, version 2.01. It holds 26 reactions and 1 gene.
Reactions are grouped by the subsystem they have in other AGORA2 strains.

1. 3-oxoacyl-[acyl-carrier-protein] reductase (n-C10:0), EC 1.1.1.100
   3-Oxodecanoyl-[acyl-carrier protein] + H+ + NADPH <-> (R)-3-Hydroxydecanoyl-[acyl-carrier protein] + NADP+  (cytoplasm)
   Genes: 525306.3.peg.341

2. 10-methyl-3-oxo-undecanoyl-ACPNADP+ oxidoreductase, EC 1.1.1.100
   10-methyl-3-oxo-undecanoyl-ACP + H+ + NADPH <-> 10-methyl-3-hydroxy-undecanoyl-ACP + NADP+  (cytoplasm)
   Genes: 525306.3.peg.341

3. 10-methyl-3-oxo-dodecanoyl-ACPNADP+ oxidoreductase, EC 1.1.1.100
   10-methyl-3-oxo-dodecanoyl-ACP + H+ + NADPH <-> 10-methyl-3-hydroxy-dodecanoyl-ACP + NADP+  (cytoplasm)
   Genes: 525306.3.peg.341

4. 11-methyl-3-oxo-dodecanoyl-ACPNADP+ oxidoreductase, EC 1.1.1.100
   11-methyl-3-oxo-dodecanoyl-ACP + H+ + NADPH <-> 11-methyl-3-hydroxy-dodecanoyl-ACP + NADP+  (cytoplasm)
   Genes: 525306.3.peg.341

5. 3-oxoacyl-[acyl-carrier-protein] reductase (n-C12:0), EC 1.1.1.100
   3-Oxododecanoyl-[acyl-carrier protein] + H+ + NADPH <-> (R)-3-Hydroxydodecanoyl-[acyl-carrier protein] + NADP+  (cytoplasm)
   Genes: 525306.3.peg.341

6. 12-methyl-3-oxo-tridecanoyl-ACPNADP+ oxidoreductase, EC 1.1.1.100
   12-methyl-3-oxo-tridecanoyl-ACP + H+ + NADPH <-> 12-methyl-3-hydroxy-tridecanoyl-ACP + NADP+  (cytoplasm)
   Genes: 525306.3.peg.341

7. 12-methyl-3-oxo-tetra-decanoyl-ACPNADP+ oxidoreductase, EC 1.1.1.100
   12-methyl-3-oxo-tetra-decanoyl-ACP + H+ + NADPH <-> 12-methyl-3-hydroxy-tetra-decanoyl-ACP + NADP+  (cytoplasm)
   Genes: 525306.3.peg.341

8. 13-methyl-3-oxo-tetra-decanoyl-ACPNADP+ oxidoreductase, EC 1.1.1.100
   13-methyl-3-oxo-tetra-decanoyl-ACP + H+ + NADPH <-> 13-methyl-3-hydroxy-tetra-decanoyl-ACP + NADP+  (cytoplasm)
   Genes: 525306.3.peg.341

9. 3-oxoacyl-[acyl-carrier-protein] reductase (n-C14:0), EC 1.1.1.100
   3-Oxotetradecanoyl-[acyl-carrier protein] + H+ + NADPH <-> (R)-3-Hydroxytetradecanoyl-[acyl-carrier protein] + NADP+  (cytoplasm)
   Genes: 525306.3.peg.341

10. 14-methyl-3-oxo-pentadecanoyl-ACPNADP+ oxidoreductase, EC 1.1.1.100
   14-methyl-3-oxo-pentadecanoyl-ACP + H+ + NADPH <-> 14-methyl-3-hydroxy-pentadecanoyl-ACP + NADP+  (cytoplasm)
   Genes: 525306.3.peg.341

11. 14-methyl-3-oxo-hexa-decanoyl-ACPNADP+ oxidoreductase, EC 1.1.1.100
   14-methyl-3-oxo-hexa-decanoyl-ACP + H+ + NADPH <-> 14-methyl-3-hydroxy-hexa-decanoyl-ACP + NADP+  (cytoplasm)
   Genes: 525306.3.peg.341

12. 15-methyl-3-oxo-hexa-decanoyl-ACPNADP+ oxidoreductase, EC 1.1.1.100
   15-methyl-3-oxo-hexa-decanoyl-ACP + H+ + NADPH <-> 15-methyl-3-hydroxy-hexa-decanoyl-ACP + NADP+  (cytoplasm)
   Genes: 525306.3.peg.341

13. 3-oxoacyl-[acyl-carrier-protein] reductase (n-C16:0), EC 1.1.1.100
   3-Oxohexadecanoyl-[acyl-carrier protein] + H+ + NADPH <-> R-3-hydroxypalmitoyl-[acyl-carrier protein] + NADP+  (cytoplasm)
   Genes: 525306.3.peg.341

14. 3-oxoacyl-[acyl-carrier-protein] reductase (n-C18:0), EC 1.1.1.100
   3-Oxooctadecanoyl-[acyl-carrier protein] + H+ + NADPH <-> (R)-3-Hydroxyoctadecanoyl-[acyl-carrier protein] + NADP+  (cytoplasm)
   Genes: 525306.3.peg.341

15. 3-oxoacyl-[acyl-carrier-protein] reductase (n-C4:0), EC 1.1.1.100
   Acetoacetyl-ACP + H+ + NADPH <-> (3R)-3-Hydroxyacyl-[acyl-carrier protein] + NADP+  (cytoplasm)
   Genes: 525306.3.peg.341

16. 4-methyl-3-oxo-pentanoyl-ACPNADP+ oxidoreductase, EC 1.1.1.100
   4-methyl-3-oxo-pentanoyl-ACP + H+ + NADPH <-> 4-methyl-3-hydroxy-pentanoyl-ACP + NADP+  (cytoplasm)
   Genes: 525306.3.peg.341

17. 4-methyl-3-oxo-hexanoyl-ACPNADP+ oxidoreductase, EC 1.1.1.100
   4-methyl-3-oxo-hexanoyl-ACP + H+ + NADPH <-> 4-methyl-3-hydroxy-hexanoyl-ACP + NADP+  (cytoplasm)
   Genes: 525306.3.peg.341

18. 5-methyl-3-oxo-hexanoyl-ACPNADP+ oxidoreductase, EC 1.1.1.100
   5-methyl-3-oxo-hexanoyl-ACP + H+ + NADPH <-> 5-methyl-3-hydroxy-hexanoyl-ACP + NADP+  (cytoplasm)
   Genes: 525306.3.peg.341

19. 3-oxoacyl-[acyl-carrier-protein] reductase (n-C6:0), EC 1.1.1.100
   3-Oxohexanoyl-[acyl-carrier protein] + H+ + NADPH <-> (R)-3-Hydroxyhexanoyl-[acyl-carrier protein] + NADP+  (cytoplasm)
   Genes: 525306.3.peg.341

20. 6-methyl-3-oxo-heptanoyl-ACPNADP+ oxidoreductase, EC 1.1.1.100
   6-methyl-3-oxo-heptanoyl-ACP + H+ + NADPH <-> 6-methyl-3-hydroxy-heptanoyl-ACP + NADP+  (cytoplasm)
   Genes: 525306.3.peg.341

21. 6-methyl-3-oxo-octanoyl-ACPNADP+ oxidoreductase, EC 1.1.1.100
   6-methyl-3-oxo-octanoyl-ACP + H+ + NADPH <-> 6-methyl-3-hydroxy-octanoyl-ACP + NADP+  (cytoplasm)
   Genes: 525306.3.peg.341

22. 7-methyl-3-oxo-octanoyl-ACPNADP+ oxidoreductase, EC 1.1.1.100
   7-methyl-3-oxo-octanoyl-ACP + H+ + NADPH <-> 7-methyl-3-hydroxy-octanoyl-ACP + NADP+  (cytoplasm)
   Genes: 525306.3.peg.341

23. 3-oxoacyl-[acyl-carrier-protein] reductase (n-C8:0), EC 1.1.1.100
   3-Oxooctanoyl-[acyl-carrier protein] + H+ + NADPH <-> (R)-3-Hydroxyoctanoyl-[acyl-carrier protein] + NADP+  (cytoplasm)
   Genes: 525306.3.peg.341

24. 8-methyl-3-oxo-decanoyl-ACPNADP+ oxidoreductase, EC 1.1.1.100
   8-methyl-3-oxo-decanoyl-ACP + H+ + NADPH <-> 8-methyl-3-hydroxy-decanoyl-ACP + NADP+  (cytoplasm)
   Genes: 525306.3.peg.341

25. 8-methyl-3-oxo-nonanoyl-ACPNADP+ oxidoreductase, EC 1.1.1.100
   8-methyl-3-oxo-nonanoyl-ACP + H+ + NADPH <-> 8-methyl-3-hydroxy-nonanoyl-ACP + NADP+  (cytoplasm)
   Genes: 525306.3.peg.341

26. 9-methyl-3-oxo-decanoyl-ACPNADP+ oxidoreductase, EC 1.1.1.100
   9-methyl-3-oxo-decanoyl-ACP + H+ + NADPH <-> 9-methyl-3-hydroxy-decanoyl-ACP + NADP+  (cytoplasm)
   Genes: 525306.3.peg.341